Degradation of flavonoids - Mycobacteroides abscessus ATCC 19977
KEGG pathway mab00946
Organism: Mycobacteroides abscessus ATCC 19977 (Prokaryotes > Bacteria > Actinomycetota > Mycobacteroides)
Derived from the reference map by orthology, which does not show that the pathway is active here.
Class: Metabolism > Biosynthesis of other secondary metabolites

Flavonoids are polyphenolic compounds with the C6-C3-C6 skeleton structure. Natural flavonoids, including their O-glycoside and C-glycoside forms, are synthesized as plant secondary metabolites and thus ubiquitously found in foods of plant origin. Because of the potential health benefits of dietary flavonoids, there has been much interest in characterizing the involvement of gut microbiome and identifying key metabolites and their interactions. For example, equol metabolized from soy products is known to have estrogenic activity.

Reactions:
  Daidzin => Daidzein. Daidzin + H2O <=> Daidzein + beta-D-Glucose (R13051, EC 3.2.1.21). Catalysed by beta-glucosidase: MAB_3192c.
  Genistin => Genistein. Genistin + H2O <=> Genistein + beta-D-Glucose (R13052, EC 3.2.1.21). Catalysed by beta-glucosidase: MAB_3192c.
  Isoquercitrin => Quercetin. Isoquercitrin + H2O <=> Quercetin + beta-D-Glucose (R13065, EC 3.2.1.21). Catalysed by beta-glucosidase: MAB_3192c.
  Naringenin 7-O-beta-D-glucoside => Naringenin. Naringenin 7-O-beta-D-glucoside + H2O <=> Naringenin + beta-D-Glucose (R13081, EC 3.2.1.21). Catalysed by beta-glucosidase: MAB_3192c.
